# Lysine biosynthesis - Paraburkholderia phytofirmans OLGA172
KEGG pathway buz00300
Organism: Paraburkholderia phytofirmans OLGA172 (Prokaryotes > Bacteria > Betaproteobacteria > Paraburkholderia)
Derived from the reference map by orthology, which does not show that the pathway is active here.
Class: Metabolism > Amino acid metabolism

Lysine biosynthesis, succinyl-DAP pathway, aspartate => lysine (module M00016, complete in this genome)
1. L-Aspartate => 4-Phospho-L-aspartate. ATP + L-Aspartate <=> ADP + 4-Phospho-L-aspartate (R00480, EC 2.7.2.4). Catalysed by aspartate kinase: AYM40_12990.
2. 4-Phospho-L-aspartate => L-Aspartate 4-semialdehyde. L-Aspartate 4-semialdehyde + Orthophosphate + NADP+ <=> 4-Phospho-L-aspartate + NADPH + H+ (R02291, EC 1.2.1.11). Catalysed by aspartate-semialdehyde dehydrogenase: AYM40_22140.
3. L-Aspartate 4-semialdehyde => (2S,4S)-4-Hydroxy-2,3,4,5-tetrahydrodipicolinate. L-Aspartate 4-semialdehyde + Pyruvate <=> (2S,4S)-4-Hydroxy-2,3,4,5-tetrahydrodipicolinate + H2O (R10147, EC 4.3.3.7). Catalysed by 4-hydroxy-tetrahydrodipicolinate synthase: AYM40_13210, AYM40_06790.
4. (2S,4S)-4-Hydroxy-2,3,4,5-tetrahydrodipicolinate => 2,3,4,5-Tetrahydrodipicolinate. 2,3,4,5-Tetrahydrodipicolinate + NAD+ + H2O <=> (2S,4S)-4-Hydroxy-2,3,4,5-tetrahydrodipicolinate + NADH + H+ (R04198, EC 1.17.1.8). Catalysed by 4-hydroxy-tetrahydrodipicolinate reductase: AYM40_17630. Alternatively: 2,3,4,5-Tetrahydrodipicolinate + NADP+ + H2O <=> (2S,4S)-4-Hydroxy-2,3,4,5-tetrahydrodipicolinate + NADPH + H+ (R04199, EC 1.17.1.8). Catalysed by 4-hydroxy-tetrahydrodipicolinate reductase: AYM40_17630.
5. 2,3,4,5-Tetrahydrodipicolinate => N-Succinyl-2-L-amino-6-oxoheptanedioate. Succinyl-CoA + 2,3,4,5-Tetrahydrodipicolinate + H2O <=> CoA + N-Succinyl-2-L-amino-6-oxoheptanedioate (R04365, EC 2.3.1.117). Catalysed by 2,3,4,5-tetrahydropyridine-2,6-dicarboxylate N-succinyltransferase: AYM40_12775.
6. N-Succinyl-2-L-amino-6-oxoheptanedioate <=> N-Succinyl-LL-2,6-diaminoheptanedioate. N-Succinyl-LL-2,6-diaminoheptanedioate + 2-Oxoglutarate <=> N-Succinyl-2-L-amino-6-oxoheptanedioate + L-Glutamate (R04475, EC 2.6.1.17). Catalysed by acetylornithine/N-succinyldiaminopimelate aminotransferase: argD (AYM40_16280); N-succinyldiaminopimelate aminotransferase: AYM40_12770.
7. N-Succinyl-LL-2,6-diaminoheptanedioate => LL-2,6-Diaminoheptanedioate. N-Succinyl-LL-2,6-diaminoheptanedioate + H2O <=> Succinate + LL-2,6-Diaminoheptanedioate (R02734, EC 3.5.1.18). Catalysed by succinyl-diaminopimelate desuccinylase: AYM40_12785.
8. LL-2,6-Diaminoheptanedioate <=> meso-2,6-Diaminoheptanedioate (R02735, EC 5.1.1.7). Catalysed by diaminopimelate epimerase: AYM40_00500.
9. meso-2,6-Diaminoheptanedioate => L-Lysine. meso-2,6-Diaminoheptanedioate <=> L-Lysine + CO2 (R00451, EC 4.1.1.20). Catalysed by diaminopimelate decarboxylase: AYM40_18750.

Further reactions
* 2-Oxoadipate <=> L-2-Aminoadipate. L-2-Aminoadipate + 2-Oxoglutarate <=> 2-Oxoadipate + L-Glutamate (R01939, EC 2.6.1.39). Catalysed by 2-aminoadipate transaminase: AYM40_04375.
* meso-2,6-Diaminoheptanedioate => UDP-N-acetylmuramoyl-L-alanyl-gamma-D-glutamyl-meso-2,6-diaminopimelate. ATP + UDP-N-acetylmuramoyl-L-alanyl-D-glutamate + meso-2,6-Diaminoheptanedioate <=> ADP + Orthophosphate + UDP-N-acetylmuramoyl-L-alanyl-gamma-D-glutamyl-meso-2,6-diaminopimelate (R02788, EC 6.3.2.13). Catalysed by UDP-N-acetylmuramoyl-L-alanyl-D-glutamate--2,6-diaminopimelate ligase: AYM40_18150.
* UDP-N-acetylmuramoyl-L-alanyl-gamma-D-glutamyl-meso-2,6-diaminopimelate => UDP-N-acetylmuramoyl-L-alanyl-D-glutamyl-6-carboxy-L-lysyl-D-alanyl-D-alanine. ATP + UDP-N-acetylmuramoyl-L-alanyl-gamma-D-glutamyl-meso-2,6-diaminopimelate + D-Alanyl-D-alanine <=> ADP + Orthophosphate + UDP-N-acetylmuramoyl-L-alanyl-D-glutamyl-6-carboxy-L-lysyl-D-alanyl-D-alanine (R04617, EC 6.3.2.10). Catalysed by UDP-N-acetylmuramoyl-tripeptide--D-alanyl-D-alanine ligase: AYM40_18145.
* L-Homoserine <=> L-Aspartate 4-semialdehyde. L-Homoserine + NAD+ <=> L-Aspartate 4-semialdehyde + NADH + H+ (R01773, EC 1.1.1.3). Catalysed by homoserine dehydrogenase: AYM40_09465.
* L-Homoserine <=> L-Aspartate 4-semialdehyde. L-Homoserine + NADP+ <=> L-Aspartate 4-semialdehyde + NADPH + H+ (R01775, EC 1.1.1.3). Catalysed by homoserine dehydrogenase: AYM40_09465.

Modules complete in this genome
* Lysine biosynthesis, succinyl-DAP pathway, aspartate => lysine (M00016)
